Phenylalanine metabolism in Marinomonas mediterranea (strain ATCC 700492 / JCM 21426 / NBRC 103028 / MMB-1)
Subsystem of Path2Models BMID000000140467, a genome-scale metabolic model of Marinomonas mediterranea (strain ATCC 700492 / JCM 21426 / NBRC 103028 / MMB-1). It holds 22 reactions and 36 genes.
The model assigns no subsystems; reactions are grouped by the KEGG pathway of their KEGG reaction, so a group may be only a fragment of its pathway. Arrows are two-way because the pipeline did not curate directions.

- 2-oxoglutarate + L-phenylalanine <-> keto-phenylpyruvate + L-glutamate in the intracellular. L-Phenylalanine:2-oxoglutarate aminotransferase (EC 2.6.1.1, 2.6.1.24, 2.6.1.42, 2.6.1.5, 2.6.1.57, 2.6.1.58, 2.6.1.60, 2.6.1.7, 2.6.1.9), encoded by Marme_1000 or MetaCyc_GCPW_1487_MONOMER or MetaCyc_GCPW_3219_MONOMER or MetaCyc_GCPW_1172_MONOMER or MetaCyc_GCPW_2356_MONOMER or MetaCyc_GCPW_3418_MONOMER or MetaCyc_GCPW_3695_MONOMER or MetaCyc_GCPW_4284_MONOMER. KEGG R00694.
- CO(2) + (2-hydroxyphenyl)acetate <-> keto-phenylpyruvate + dioxygen in the intracellular. Phenylpyruvate:oxygen oxidoreductase (hydroxylating,decarboxylating) (EC 1.13.11.27), encoded by Marme_1426 or MetaCyc_GCPW_1458_MONOMER. KEGG R01372.
- H(+) + NADH(2-) + dioxygen + (2E)-3-phenylprop-2-enoate <-> (2E)-3-(cis-5,6-dihydroxycyclohexa-1,3-dien-1-yl)prop-2-enoate + NAD(+) in the intracellular. trans-cinnamate,NADH:oxygen oxidoreductase (2,3-hydroxylating) (EC 1.14.12.19), encoded by Marme_2406. KEGG R06783.
- H(+) + NADH(2-) + phenylacetaldehyde <-> 2-phenylethanol + NAD(+) in the intracellular. Phenylethylalcohol:NAD+ oxidoreductase (EC 1.1.1.1, 1.1.1.90), encoded by Marme_3836 or MetaCyc_GCPW_2411_MONOMER or MetaCyc_GCPW_3549_MONOMER. KEGG R02611.
- H(+) + NADH(2-) + 3-phenylpropionate + dioxygen <-> 3-(cis-5,6-dihydroxycyclohexa-1,3-dienyl)propanoate + NAD(+) in the intracellular. 3-phenylpropanoate,NADH:oxygen oxidoreductase (2,3-hydroxylating) (EC 1.14.12.19), encoded by Marme_2406. KEGG R06782.
- H(+) + NADH(2-) + 3-oxoadipyl-CoA(5-) <-> 3-hydroxyadipyl-CoA + NAD(+) in the intracellular. (S)-3-hydroxyacyl-CoA:NAD+ oxidoreductase (EC 1.1.1.157, 1.1.1.35), encoded by Marme_2899 or MetaCyc_GCPW_2974_MONOMER. KEGG R06941.
- H2O + 2,3-didehydroadipoyl-CoA <-> 3-hydroxyadipyl-CoA in the intracellular. (3S)-3-hydroxyacyl-CoA hydro-lyase (EC 4.2.1.17), encoded by Marme_2899. KEGG R06942.
- H2O + NAD(+) + L-phenylalanine <-> H(+) + NADH(2-) + NH4(+) + keto-phenylpyruvate in the intracellular. L-phenylalanine:NAD+ oxidoreductase (deaminating) (EC 1.4.1.20, 1.4.1.9), encoded by Marme_1000. KEGG R00688.
- H(+) + NADH(2-) + acetyl-CoA(4-) <-> CoA + acetaldehyde + NAD(+) in the intracellular. acetaldehyde:NAD+ oxidoreductase (CoA-acetylating) (EC 1.2.1.10), encoded by MetaCyc_GCPW_965_MONOMER or MetaCyc_GCPW_1352_MONOMER or MetaCyc_GCPW_2258_MONOMER or MetaCyc_GCPW_3888_MONOMER. KEGG R00228.
- H2O + D-phenylalanine zwitterion + an oxidized electron acceptor <-> NH4(+) + keto-phenylpyruvate + AH2 in the intracellular. D-phenylalanine:acceptor oxidoreductase (deaminating) (EC 1.4.99.1), encoded by Marme_0035 or Marme_0038 or Marme_0466. KEGG R01374.
- H2O + dioxygen + L-phenylalanine <-> NH4(+) + keto-phenylpyruvate + hydrogen peroxide in the intracellular. L-Phenylalanine:oxygen oxidoreductase (deaminating) (EC 1.4.3.2), encoded by Marme_1000. KEGG R00689.
- 2-oxoglutarate + D-phenylalanine zwitterion <-> keto-phenylpyruvate + D-glutamate in the intracellular. D-Phenylalanine:2-oxoglutarate aminotransferase (EC 2.6.1.21), encoded by Marme_0086. KEGG R01582.
- pyruvate + L-phenylalanine <-> keto-phenylpyruvate + L-alanine zwitterion in the intracellular. L-phenylalanine:pyruvate aminotransferase (EC 2.6.1.58), encoded by Marme_1000. KEGG R00692.
- dioxygen + L-phenylalanine <-> CO(2) + 2-phenylacetamide in the intracellular. L-Phenylalanine:oxygen 2-oxidoreductase (decarboxylating) (EC 1.11.1.21, 1.11.1.7), encoded by Marme_0216 or Marme_1090. KEGG R00698.
- H2O + 2-(1,2-epoxy-1,2-dihydrophenyl)acetyl-CoA + NADP(+) <-> H(+) + dioxygen + phenylacetyl-CoA(4-) + NADPH in the intracellular. phenylacetyl-CoA:oxygen oxidoreductase (1,2-epoxidizing) (EC 1.14.13.149), encoded by MetaCyc_GCPW_1795_MONOMER. KEGG R09838.
- diphosphate(3-) + AMP + phenylacetyl-CoA(4-) <-> CoA + ATP + phenylacetate in the intracellular. Phenylacetate:CoA ligase (EC 6.2.1.-, 6.2.1.30), no gene assigned. KEGG R02539.
- benzoate + glycine <-> N-benzoylglycine + H2O in the intracellular. N-Benzoylglycine amidohydrolase (EC 3.5.1.32), encoded by Marme_0940 or MetaCyc_GCPW_966_MONOMER. KEGG R01424.
- H2O + ATP + L-phenylalanine <-> H(+) + diphosphate(3-) + AMP + D-phenylalanine zwitterion in the intracellular. L-Phenylalanine racemase (ATP-hydrolysing) (EC 5.1.1.11), encoded by MetaCyc_GCPW_984_MONOMER or MetaCyc_GCPW_2804_MONOMER or MetaCyc_GCPW_2808_MONOMER or MetaCyc_GCPW_4195_MONOMER. KEGG R00686.
- H2O + oxepin-CoA <-> 3-oxo-5,6-dehydrosuberyl-CoA semialdehyde in the intracellular. 2-oxepin-2(3H)-ylideneacetyl-CoA hydrolyase (EC 3.7.1.16), encoded by MetaCyc_GCPW_2258_MONOMER. KEGG R09836.
- H2O + 3-oxo-5,6-dehydrosuberyl-CoA semialdehyde + NADP(+) <-> 2 H(+) + 3-oxo-5,6-dehydrosuberyl-CoA + NADPH in the intracellular. 3-oxo-5,6-dehydrosuberyl-CoA semialdehyde:NADP+ oxidoreductase (EC 1.17.1.7), encoded by MetaCyc_GCPW_2258_MONOMER. KEGG R09820.
- oxepin-CoA <-> 2-(1,2-epoxy-1,2-dihydrophenyl)acetyl-CoA in the intracellular. 2-(1,2-epoxy-1,2-dihydrophenyl)acetyl-CoA isomerase (EC 5.3.3.18), encoded by MetaCyc_GCPW_2979_MONOMER. KEGG R09837.
- H(+) + S-adenosyl-L-homocysteine + feruloyl-CoA <-> S-adenosyl-L-methionine + caffeoyl-CoA in the intracellular. S-Adenosyl-L-methionine:caffeoyl-CoA 3-O-methyltransferase (EC 2.1.1.104), encoded by MetaCyc_GCPW_1979_MONOMER or MetaCyc_GCPW_2568_MONOMER. KEGG R01942.